. (ModelSEED/MicrobiomeNotebooks): Phenylalanine metabolism
Organism: Bacteroides sp. D2
3 reactions and 9 genes.
The model file names no subsystems; reactions are grouped by the subsystem or pathway that their identifiers have in BiGG, VMH, KEGG or MetaCyc, so a group may be only a fragment of its pathway.

- H2O + H+ + 2-Phenylacetamide <=> NH3 + PACT in the cytosol. 2-phenylacetamide amidohydrolase (EC 3.5.1.4), encoded by KJGNCK_18885.
- NAD + CoA + Acetaldehyde <=> NADH + Acetyl-CoA + H+ in the cytosol. acetaldehyde:NAD+ oxidoreductase (CoA-acetylating) (EC 1.2.1.10), encoded by KJGNCK_09425 or KJGNCK_22035.
- 2-Oxoglutarate + L-Phenylalanine <=> L-Glutamate + Phenylpyruvate in the cytosol. L-Phenylalanine:2-oxoglutarate aminotransferase (EC 2.6.1.1, 2.6.1.5, 2.6.1.57), encoded by KJGNCK_01120 or KJGNCK_01940 or KJGNCK_03695 or KJGNCK_10025 or KJGNCK_17370 or KJGNCK_23805 or KJGNCK_10025 or KJGNCK_03695.

Genes: KJGNCK_18885, KJGNCK_09425, KJGNCK_22035, KJGNCK_01120, KJGNCK_01940, KJGNCK_03695, KJGNCK_10025, KJGNCK_17370, KJGNCK_23805